# Metabolic pathways - Francisella tularensis subsp. holarctica F92 (part 4 of 4)
KEGG pathway fts01100
Organism: Francisella tularensis subsp. holarctica F92 (Prokaryotes > Bacteria > other Gammaproteobacteria > Francisella)
Projected from a reference pathway through KEGG orthologs, so not all of it need apply to this organism.
Only part of this genome's gene assignments is listed here.

## Further reactions
* P1,P4-Bis(5'-adenosyl)tetraphosphate <=> ADP. P1,P4-Bis(5'-adenosyl)tetraphosphate + H2O <=> 2 ADP (R00125, EC 3.6.1.41). Catalysed by bis(5'-nucleosyl)-tetraphosphatase (symmetrical): apaH (F92_08825).
* Adenosine <=> Adenine. Adenosine + Orthophosphate <=> Adenine + alpha-D-Ribose 1-phosphate (R01561, EC 2.4.2.1). Catalysed by purine-nucleoside phosphorylase: F92_08135; purine-nucleoside/S-methyl-5'-thioadenosine phosphorylase / adenosine deaminase: F92_04840.
* AMP <=> Adenine. AMP + Diphosphate <=> Adenine + 5-Phospho-alpha-D-ribose 1-diphosphate (R00190, EC 2.4.2.7). Catalysed by adenine phosphoribosyltransferase: F92_09875.
* dATP <=> dADP. dATP + Pyruvate <=> dADP + Phosphoenolpyruvate (R01138, EC 2.7.1.40). Catalysed by pyruvate kinase: F92_06345.
* dADP <=> dAMP. ATP + dAMP <=> ADP + dADP (R01547, EC 2.7.4.3). Catalysed by adenylate kinase: adk.
* Deoxyadenosine <=> Deoxyinosine. Deoxyadenosine + H2O <=> Deoxyinosine + Ammonia (R02556, EC 3.5.4.4). Catalysed by adenosine deaminase: F92_07740.
* Deoxyadenosine <=> Adenine. Deoxyadenosine + Orthophosphate <=> Adenine + 2-Deoxy-D-ribose 1-phosphate (R02557, EC 2.4.2.1). Catalysed by purine-nucleoside phosphorylase: F92_08135.
* 1-(5'-Phosphoribosyl)-5-amino-4-imidazolecarboxamide <=> 5-Amino-4-imidazolecarboxyamide. 1-(5'-Phosphoribosyl)-5-amino-4-imidazolecarboxamide + Diphosphate <=> 5-Amino-4-imidazolecarboxyamide + 5-Phospho-alpha-D-ribose 1-diphosphate (R04378, EC 2.4.2.7). Catalysed by adenine phosphoribosyltransferase: F92_09875.
* Hypoxanthine <=> Deoxyinosine. Deoxyinosine + Orthophosphate <=> Hypoxanthine + 2-Deoxy-D-ribose 1-phosphate (R02748, EC 2.4.2.1). Catalysed by purine-nucleoside phosphorylase: F92_08135.
* IMP <=> Hypoxanthine. IMP + Diphosphate <=> Hypoxanthine + 5-Phospho-alpha-D-ribose 1-diphosphate (R01132, EC 2.4.2.8). Catalysed by hypoxanthine phosphoribosyltransferase: F92_10695.
* Dimethylallyl diphosphate <=> tRNA containing 6-isopentenyladenosine. Dimethylallyl diphosphate + tRNA adenine <=> Diphosphate + tRNA containing 6-isopentenyladenosine (R01122, EC 2.5.1.75). Catalysed by tRNA dimethylallyltransferase: miaA (F92_04950).
* D-Fructose <=> D-Fructose 6-phosphate. ATP + D-Fructose <=> ADP + D-Fructose 6-phosphate (R00760, EC 2.7.1.4). Catalysed by fructokinase: F92_08280.
* D-Fructose 1-phosphate <=> Glycerone phosphate. D-Fructose 1-phosphate <=> Glycerone phosphate + D-Glyceraldehyde (R02568, EC 4.1.2.13). Catalysed by fructose-bisphosphate aldolase, class II: F92_06350.
* beta-D-Glucose <=> beta-D-Glucose 6-phosphate. ATP + beta-D-Glucose <=> ADP + beta-D-Glucose 6-phosphate (R01600, EC 2.7.1.2). Catalysed by glucokinase: glk; glucokinase: F92_07080, F92_08475.
* Cytidine <=> Uridine. Cytidine + H2O <=> Uridine + Ammonia (R01878, EC 3.5.4.5). Catalysed by cytidine deaminase: F92_08260.
* CMP <=> Cytidine. ATP + Cytidine <=> ADP + CMP (R00513, EC 2.7.1.48). Catalysed by uridine kinase: F92_08495.
* CMP <=> Cytidine. UTP + Cytidine <=> UDP + CMP (R00516). Catalysed by uridine kinase: F92_08495.
* CMP <=> Cytidine. GTP + Cytidine <=> GDP + CMP (R00517, EC 2.7.1.48). Catalysed by uridine kinase: F92_08495.
* CMP <=> Cytidine. dATP + Cytidine <=> dADP + CMP (R01548). Catalysed by uridine kinase: F92_08495.
* CMP <=> Cytidine. dGTP + Cytidine <=> dGDP + CMP (R02091). Catalysed by uridine kinase: F92_08495.
* CMP <=> Cytidine. dCTP + Cytidine <=> dCDP + CMP (R02371). Catalysed by uridine kinase: F92_08495.
* CMP <=> Cytidine. dUTP + Cytidine <=> dUDP + CMP (R02372). Catalysed by uridine kinase: F92_08495.
* CDP <=> CMP. ATP + CMP <=> ADP + CDP (R00512, EC 2.7.4.25). Catalysed by CMP/dCMP kinase: cmk (F92_05620).
* dCTP <=> dUTP. dCTP + H2O <=> dUTP + Ammonia (R02325, EC 3.5.4.13). Catalysed by dCTP deaminase: dcd (F92_06685).
* dUDP <=> dUMP. ATP + dUMP <=> ADP + dUDP (R02098, EC 2.7.4.9). Catalysed by dTMP kinase: tmk.
* L-Serine <=> Dehydroalanine. L-Serine <=> Dehydroalanine + H2O (R00590, EC 4.3.1.17). Catalysed by L-serine dehydratase: F92_07380.
* L-Serine <=> 5,10-Methylenetetrahydromethanopterin. L-Serine + 5,6,7,8-Tetrahydromethanopterin <=> 5,10-Methylenetetrahydromethanopterin + Glycine + H2O (R09099, EC 2.1.2.1). Catalysed by glycine hydroxymethyltransferase: glyA.
* Chitobiose <=> N-Acetyl-D-glucosamine. Chitobiose + H2O <=> 2 N-Acetyl-D-glucosamine (R00022, EC 3.2.1.52). Catalysed by beta-N-acetylhexosaminidase: F92_02965.
* Uroporphyrinogen I <=> Coproporphyrinogen I. Uroporphyrinogen I <=> Coproporphyrinogen I + 4 CO2 (R04972, EC 4.1.1.37). Catalysed by uroporphyrinogen decarboxylase: hemE.
* Heme <=> Heme O. Heme + H2O + trans,trans-Farnesyl diphosphate <=> Heme O + Diphosphate (R07411, EC 2.5.1.141). Catalysed by heme o synthase: F92_01090.
* Hydroxyproline <=> L-1-Pyrroline-3-hydroxy-5-carboxylate. Hydroxyproline + NAD+ <=> L-1-Pyrroline-3-hydroxy-5-carboxylate + NADH + H+ (R03291, EC 1.5.1.2). Catalysed by pyrroline-5-carboxylate reductase: F92_02995.
* Hydroxyproline <=> L-1-Pyrroline-3-hydroxy-5-carboxylate. Hydroxyproline + NADP+ <=> L-1-Pyrroline-3-hydroxy-5-carboxylate + NADPH + H+ (R03293, EC 1.5.1.2). Catalysed by pyrroline-5-carboxylate reductase: F92_02995.
* alpha-D-Ribose 1-phosphate <=> D-Ribose 5-phosphate (R01057, EC 5.4.2.2, 5.4.2.7). Catalysed by phosphoglucomutase: F92_02625; phosphopentomutase: F92_09215.
* UMP <=> Uracil. UMP + Diphosphate <=> Uracil + 5-Phospho-alpha-D-ribose 1-diphosphate (R00966, EC 2.4.2.9). Catalysed by uracil phosphoribosyltransferase: upp (F92_08420).
* UMP <=> Uridine. UTP + Uridine <=> UDP + UMP (R00967). Catalysed by uridine kinase: F92_08495.
* UMP <=> Uridine. GTP + Uridine <=> GDP + UMP (R00968, EC 2.7.1.48). Catalysed by uridine kinase: F92_08495.
* UMP <=> Uridine. ITP + Uridine <=> IDP + UMP (R00970). Catalysed by uridine kinase: F92_08495.
* UMP <=> Uridine. dGTP + Uridine <=> dGDP + UMP (R01880). Catalysed by uridine kinase: F92_08495.
* UMP <=> Uridine. dTTP + Uridine <=> dTDP + UMP (R02097). Catalysed by uridine kinase: F92_08495.
* UMP <=> Uridine. dCTP + Uridine <=> dCDP + UMP (R02327). Catalysed by uridine kinase: F92_08495.
* UMP <=> Uridine. dUTP + Uridine <=> dUDP + UMP (R02332). Catalysed by uridine kinase: F92_08495.
* Riboflavin <=> FMN. FMN + H2O <=> Riboflavin + Orthophosphate (R00548, EC 3.1.3.2). Catalysed by lysosomal acid phosphatase: F92_00185.
* Thiamin diphosphate <=> Thiamin monophosphate. Thiamin diphosphate + H2O <=> Thiamin monophosphate + Orthophosphate (R00615, EC 3.6.1.-). Catalysed by ribosome biogenesis GTPase / thiamine phosphate phosphatase: F92_08750.
* Thiamin diphosphate <=> Thiamin triphosphate. Thiamin diphosphate + ADP <=> Thiamin triphosphate + AMP (R11319, EC 2.7.4.3). Catalysed by adenylate kinase: adk.
* 1-Phosphatidyl-D-myo-inositol <=> Inositol 1-phosphate. 1-Phosphatidyl-D-myo-inositol + H2O <=> Inositol 1-phosphate + 1,2-Diacyl-sn-glycerol (R03332, EC 3.1.4.3). Catalysed by phospholipase C: F92_00885.
* Inositol 1-phosphate <=> myo-Inositol. Inositol 1-phosphate + H2O <=> myo-Inositol + Orthophosphate (R01185, EC 3.1.3.25). Catalysed by myo-inositol-1(or 4)-monophosphatase: F92_06265.
* 2-Polyprenyl-6-methoxyphenol <=> 2-Polyprenyl-6-methoxy-1,4-benzoquinone. 2-Polyprenyl-6-methoxyphenol + Oxygen <=> 2-Polyprenyl-6-methoxy-1,4-benzoquinone + H2O (R08773, EC 1.14.13.-). Catalysed by 2-octaprenyl-6-methoxyphenol hydroxylase: F92_03985.
* 2-Polyprenyl-6-methoxy-1,4-benzoquinone <=> 2-Polyprenyl-3-methyl-6-methoxy-1,4-benzoquinone. 2-Polyprenyl-6-methoxy-1,4-benzoquinone + S-Adenosyl-L-methionine <=> 2-Polyprenyl-3-methyl-6-methoxy-1,4-benzoquinone + S-Adenosyl-L-homocysteine (R08774). Catalysed by demethylmenaquinone methyltransferase / 2-methoxy-6-polyprenyl-1,4-benzoquinol methylase: F92_02190.
* 2-Polyprenyl-3-methyl-6-methoxy-1,4-benzoquinone <=> 2-Polyprenyl-3-methyl-5-hydroxy-6-methoxy-1,4-benzoquinone. 2-Polyprenyl-3-methyl-6-methoxy-1,4-benzoquinone + Reduced acceptor + Oxygen <=> 2-Polyprenyl-3-methyl-5-hydroxy-6-methoxy-1,4-benzoquinone + Acceptor + H2O (R08775, EC 1.14.13.-). Catalysed by 3-demethoxyubiquinol 3-hydroxylase: F92_05460.
* Links Ubiquinol and Ubiquinone. 2 Ubiquinol + Oxygen + 4 H+ <=> 2 Ubiquinone + 2 H2O + 4 H+ (R11325, EC 7.1.1.7). Catalysed by cytochrome bd ubiquinol oxidase subunit I: F92_09785.
* Links Ubiquinol and Ubiquinone. 2 Ubiquinol + Oxygen + 8 H+ <=> 2 Ubiquinone + 2 H2O + 8 H+ (R11335, EC 7.1.1.3). Catalysed by cytochrome o ubiquinol oxidase subunit II: F92_01070; cytochrome o ubiquinol oxidase subunit I: F92_01075.
* meso-2,6-Diaminoheptanedioate <=> UDP-N-acetylmuramoyl-L-alanyl-gamma-D-glutamyl-meso-2,6-diaminopimelate. ATP + UDP-N-acetylmuramoyl-L-alanyl-D-glutamate + meso-2,6-Diaminoheptanedioate <=> ADP + Orthophosphate + UDP-N-acetylmuramoyl-L-alanyl-gamma-D-glutamyl-meso-2,6-diaminopimelate (R02788, EC 6.3.2.13). Catalysed by UDP-N-acetylmuramoyl-L-alanyl-D-glutamate--2,6-diaminopimelate ligase: F92_02660.
* UDP-N-acetylmuramoyl-L-alanyl-gamma-D-glutamyl-meso-2,6-diaminopimelate <=> UDP-N-acetylmuramoyl-L-alanyl-D-glutamyl-6-carboxy-L-lysyl-D-alanyl-D-alanine. ATP + UDP-N-acetylmuramoyl-L-alanyl-gamma-D-glutamyl-meso-2,6-diaminopimelate + D-Alanyl-D-alanine <=> ADP + Orthophosphate + UDP-N-acetylmuramoyl-L-alanyl-D-glutamyl-6-carboxy-L-lysyl-D-alanyl-D-alanine (R04617, EC 6.3.2.10). Catalysed by UDP-N-acetylmuramoyl-tripeptide--D-alanyl-D-alanine ligase: F92_02670.
* UDP-N-acetylmuramoyl-L-alanyl-D-glutamyl-6-carboxy-L-lysyl-D-alanyl-D-alanine <=> Undecaprenyl-diphospho-N-acetylmuramoyl-L-alanyl-D-glutamyl-meso-2,6-diaminopimeloyl-D-alanyl-D-alanine. UDP-N-acetylmuramoyl-L-alanyl-D-glutamyl-6-carboxy-L-lysyl-D-alanyl-D-alanine + di-trans,poly-cis-Undecaprenyl phosphate <=> UMP + Undecaprenyl-diphospho-N-acetylmuramoyl-L-alanyl-D-glutamyl-meso-2,6-diaminopimeloyl-D-alanyl-D-alanine (R05630, EC 2.7.8.13). Catalysed by phospho-N-acetylmuramoyl-pentapeptide-transferase: mraY (F92_08935).
* Undecaprenyl-diphospho-N-acetylmuramoyl-L-alanyl-D-glutamyl-meso-2,6-diaminopimeloyl-D-alanyl-D-alanine <=> Undecaprenyl-diphospho-N-acetylmuramoyl-(N-acetylglucosamine)-L-alanyl-D-glutamyl-meso-2,6-diaminopimeloyl-D-alanyl-D-alanine. Undecaprenyl-diphospho-N-acetylmuramoyl-L-alanyl-D-glutamyl-meso-2,6-diaminopimeloyl-D-alanyl-D-alanine + UDP-N-acetyl-alpha-D-glucosamine <=> Undecaprenyl-diphospho-N-acetylmuramoyl-(N-acetylglucosamine)-L-alanyl-D-glutamyl-meso-2,6-diaminopimeloyl-D-alanyl-D-alanine + UDP (R05032, EC 2.4.1.227). Catalysed by UDP-N-acetylglucosamine--N-acetylmuramyl-(pentapeptide) pyrophosphoryl-undecaprenol N-acetylglucosamine transferase: murG (F92_07870).
* Sucrose <=> D-Glucose + D-Fructose. Sucrose + H2O <=> D-Fructose + D-Glucose (R00801, EC 3.2.1.26). Catalysed by beta-fructofuranosidase: F92_00300.
* alpha,alpha-Trehalose <=> D-Glucose. alpha,alpha-Trehalose + H2O <=> 2 D-Glucose (R00010, EC 3.2.1.28). Catalysed by alpha,alpha-trehalase: F92_06360.
* D-Glucuronolactone <=> D-Glucarate. D-Glucuronolactone + NAD+ + 2 H2O <=> D-Glucarate + NADH + H+ (R02957, EC 1.2.1.3). Catalysed by aldehyde dehydrogenase (NAD+): F92_05580.
* Indolepyruvate <=> Indole-3-acetaldehyde. Indolepyruvate <=> Indole-3-acetaldehyde + CO2 (R01974, EC 4.1.1.74). Catalysed by indolepyruvate decarboxylase: F92_00035.
* Indole-3-acetaldehyde <=> Indole-3-acetate. Indole-3-acetaldehyde + NAD+ + H2O <=> Indole-3-acetate + NADH + H+ (R02678, EC 1.2.1.3). Catalysed by aldehyde dehydrogenase (NAD+): F92_05580.
* 3-Hydroxyanthranilate <=> Cinnavalininate. 2 3-Hydroxyanthranilate + 4 Oxygen <=> Cinnavalininate + 2 Superoxide + 2 Hydrogen peroxide + 2 H+ (R02670, EC 1.11.1.21). Catalysed by catalase-peroxidase: F92_08335.
* Nicotinate D-ribonucleoside <=> Nicotinate. Nicotinate D-ribonucleoside + Orthophosphate <=> Nicotinate + alpha-D-Ribose 1-phosphate + H+ (R02295, EC 2.4.2.1). Catalysed by purine-nucleoside phosphorylase: F92_08135.
* NAD+ <=> NADP+. ATP + NAD+ <=> ADP + NADP+ (R00104, EC 2.7.1.23). Catalysed by NAD+ kinase: ppnK (F92_03415).
* NAD+ <=> NADP+. NADPH + NAD+ <=> NADP+ + NADH (R00112, EC 1.6.1.1). Catalysed by NAD(P) transhydrogenase: F92_05280.
* dGDP <=> dGTP. dGTP + Pyruvate <=> dGDP + Phosphoenolpyruvate (R01858, EC 2.7.1.40). Catalysed by pyruvate kinase: F92_06345.
* dGDP <=> dGMP. ATP + dGMP <=> ADP + dGDP (R02090, EC 2.7.4.8). Catalysed by guanylate kinase: gmk.
* dCDP <=> dCMP. ATP + dCMP <=> ADP + dCDP (R01665, EC 2.7.4.25). Catalysed by CMP/dCMP kinase: cmk.
* L-Alanine <=> L-Aspartate. L-Aspartate <=> L-Alanine + CO2 (R00397, EC 4.1.1.12). Catalysed by aspartate 4-decarboxylase: F92_01720.
* L-Alanine <=> D-Alanine (R00401, EC 5.1.1.1). Catalysed by alanine racemase: alr (F92_07405).
* Indole <=> L-Tryptophan. L-Serine + Indole <=> L-Tryptophan + H2O (R00674, EC 4.2.1.20). Catalysed by tryptophan synthase alpha chain: trpA; tryptophan synthase beta chain: F92_00550.
* Pyridoxamine phosphate <=> Pyridoxamine. ATP + Pyridoxamine <=> ADP + Pyridoxamine phosphate (R02493, EC 2.7.1.35). Catalysed by pyridoxine kinase: F92_01110.
* Thymidine <=> dTMP. ATP + Thymidine <=> ADP + dTMP (R01567, EC 2.7.1.21). Catalysed by thymidine kinase: F92_04915.
* 7,8-Diaminononanoate <=> 8-Amino-7-(carboxyamino)nonanoate. 7,8-Diaminononanoate + CO2 <=> 8-Amino-7-(carboxyamino)nonanoate (R12933, EC 6.3.3.3). Catalysed by dethiobiotin synthetase: F92_07070.
* 3-Oxopimeloyl-CoA <=> Glutaryl-CoA. 3-Oxopimeloyl-CoA + CoA <=> Glutaryl-CoA + Acetyl-CoA (R05586, EC 2.3.1.16). Catalysed by acetyl-CoA acyltransferase: F92_03180.
* Biotin <=> Biotinyl-5'-AMP. ATP + Biotin <=> Diphosphate + Biotinyl-5'-AMP (R01074, EC 6.3.4.15). Catalysed by BirA family transcriptional regulator, biotin operon repressor / biotin---[acetyl-CoA-carboxylase] ligase: F92_08780.
* Biotinyl-5'-AMP <=> Holo-[carboxylase]. Biotinyl-5'-AMP + Apo-[carboxylase] <=> AMP + Holo-[carboxylase] (R05145, EC 6.3.4.15). Catalysed by BirA family transcriptional regulator, biotin operon repressor / biotin---[acetyl-CoA-carboxylase] ligase: F92_08780.
* HCO3- <=> CO2. HCO3- + H+ <=> CO2 + H2O (R10092, EC 4.2.1.1). Catalysed by carbonic anhydrase: F92_04720.
* Tetrahydrobiopterin <=> 7,8-Dihydrobiopterin. Tetrahydrobiopterin + NADP+ <=> 7,8-Dihydrobiopterin + NADPH + H+ (R11765, EC 1.5.1.3). Catalysed by dihydrofolate reductase: F92_01240.
* L-Ornithine <=> L-Proline. L-Ornithine <=> L-Proline + Ammonia (R00671, EC 4.3.1.12). Catalysed by ornithine cyclodeaminase: F92_03155.
* 5-Oxoproline <=> L-Glutamate. ATP + 5-Oxoproline + 2 H2O <=> ADP + Orthophosphate + L-Glutamate (R00251, EC 3.5.2.9). Catalysed by 5-oxoprolinase (ATP-hydrolysing) subunit B: F92_00900.
* Propanoate <=> Propanoyl-CoA. ATP + Propanoate + CoA <=> AMP + Diphosphate + Propanoyl-CoA (R00925, EC 6.2.1.1). Catalysed by acetyl-CoA synthetase: F92_07530.
* Propanoate <=> Propanoyl phosphate. ATP + Propanoate <=> ADP + Propanoyl phosphate (R01353, EC 2.7.2.1). Catalysed by acetate kinase: F92_00080.
* myo-Inositol 4-phosphate <=> myo-Inositol. myo-Inositol 4-phosphate + H2O <=> myo-Inositol + Orthophosphate (R01186, EC 3.1.3.25). Catalysed by myo-inositol-1(or 4)-monophosphatase: F92_06265.
* Agmatine <=> N-Carbamoylputrescine. Agmatine + H2O <=> N-Carbamoylputrescine + Ammonia (R01416, EC 3.5.3.12). Catalysed by agmatine deiminase: F92_02725.
* 4-Aminobutyraldehyde <=> 4-Aminobutanoate. 4-Aminobutyraldehyde + NADP+ + H2O <=> 4-Aminobutanoate + NADPH + H+ (R01986, EC 1.2.1.3). Catalysed by aldehyde dehydrogenase (NAD+): F92_05580.
* 4-Aminobutyraldehyde <=> 4-Aminobutanoate. 4-Aminobutyraldehyde + NAD+ + H2O <=> 4-Aminobutanoate + NADH + H+ (R02549, EC 1.2.1.3). Catalysed by aldehyde dehydrogenase (NAD+): F92_05580.
* L-Glutamate 5-semialdehyde <=> L-Glutamate. L-Glutamate 5-semialdehyde + NAD+ + H2O <=> L-Glutamate + NADH + H+ (R00245, EC 1.2.1.88). Catalysed by RHH-type transcriptional regulator, proline utilization regulon repressor / proline dehydrogenase / delta 1-pyrroline-5-carboxylate dehydrogenase: F92_04430.
* Raffinose <=> Melibiose. Raffinose + H2O <=> Melibiose + D-Fructose (R02410, EC 3.2.1.26). Catalysed by beta-fructofuranosidase: F92_00300.
* Stachyose <=> D-Gal alpha 1->6D-Gal alpha 1->6D-Glucose. Stachyose + H2O <=> D-Gal alpha 1->6D-Gal alpha 1->6D-Glucose + D-Fructose (R03635, EC 3.2.1.26). Catalysed by beta-fructofuranosidase: F92_00300.
* sn-Glycerol 3-phosphate <=> Glycerone phosphate. sn-Glycerol 3-phosphate + NAD+ <=> Glycerone phosphate + NADH + H+ (R00842, EC 1.1.1.94). Catalysed by glycerol-3-phosphate dehydrogenase (NAD(P)+): gpsA (F92_02015).
* sn-Glycerol 3-phosphate <=> Glycerone phosphate. sn-Glycerol 3-phosphate + NADP+ <=> Glycerone phosphate + NADPH + H+ (R00844, EC 1.1.1.94). Catalysed by glycerol-3-phosphate dehydrogenase (NAD(P)+): gpsA.
* sn-Glycerol 3-phosphate <=> Glycerol. ATP + Glycerol <=> ADP + sn-Glycerol 3-phosphate (R00847, EC 2.7.1.30). Catalysed by glycerol kinase: glpK (F92_09115).
* sn-Glycerol 3-phosphate <=> Glycerone phosphate. sn-Glycerol 3-phosphate + FAD <=> Glycerone phosphate + FADH2 (R00848, EC 1.1.5.3). Catalysed by glycerol-3-phosphate dehydrogenase: F92_09730.
* sn-Glycerol 3-phosphate <=> 1-Acyl-sn-glycerol 3-phosphate. Acyl phosphate + sn-Glycerol 3-phosphate <=> 1-Acyl-sn-glycerol 3-phosphate + Orthophosphate (R12241, EC 2.3.1.275). Catalysed by acyl phosphate:glycerol-3-phosphate acyltransferase: F92_04620.
* N-Acetyl-D-glucosamine 6-phosphate <=> D-Glucosamine 6-phosphate. N-Acetyl-D-glucosamine 6-phosphate + H2O <=> D-Glucosamine 6-phosphate + Acetate (R02059, EC 3.5.1.25). Catalysed by N-acetylglucosamine-6-phosphate deacetylase: F92_04330.
* N-Acetyl-D-glucosamine 6-phosphate <=> N-Acetylmuramic acid 6-phosphate. (R)-Lactate + N-Acetyl-D-glucosamine 6-phosphate <=> N-Acetylmuramic acid 6-phosphate + H2O (R08555, EC 4.2.1.126). Catalysed by N-acetylmuramic acid 6-phosphate etherase: murQ (F92_01615).
* CDP-diacylglycerol <=> Phosphatidylglycerophosphate. CDP-diacylglycerol + sn-Glycerol 3-phosphate <=> CMP + Phosphatidylglycerophosphate (R01801, EC 2.7.8.5). Catalysed by CDP-diacylglycerol---glycerol-3-phosphate 3-phosphatidyltransferase: F92_01280.
* Cardiolipin <=> Phosphatidylglycerol. 2 Phosphatidylglycerol <=> Cardiolipin + Glycerol (R07390, EC 2.7.8.-). Catalysed by cardiolipin synthase A/B: F92_06660.
* D-Glucose 6-phosphate <=> D-Glucose. ATP + D-Glucose <=> ADP + D-Glucose 6-phosphate (R00299, EC 2.7.1.2). Catalysed by glucokinase: glk; glucokinase: F92_07080, F92_08475.
* D-Glucose 6-phosphate <=> D-Fructose 6-phosphate (R00771, EC 5.3.1.9). Catalysed by glucose-6-phosphate isomerase: pgi.
* Glutathione <=> Cys-Gly. Glutathione + H2O <=> Cys-Gly + L-Glutamate (R00494, EC 3.4.19.13). Catalysed by gamma-glutamyltranspeptidase / glutathione hydrolase: F92_04210.
* Cys-Gly <=> Glycine + L-Cysteine. Cys-Gly + H2O <=> L-Cysteine + Glycine (R00899, EC 3.4.11.2). Catalysed by aminopeptidase N: pepN (F92_10855).
* Glutathione <=> (5-L-Glutamyl)-L-amino acid. Glutathione + L-Amino acid <=> Cys-Gly + (5-L-Glutamyl)-L-amino acid (R01262, EC 2.3.2.2). Catalysed by gamma-glutamyltranspeptidase / glutathione hydrolase: F92_04210.
* R-S-Glutathione <=> R-S-Cysteinylglycine. R-S-Glutathione + H2O <=> R-S-Cysteinylglycine + L-Glutamate (R03916, EC 2.3.2.2). Catalysed by gamma-glutamyltranspeptidase / glutathione hydrolase: F92_04210.
* R-S-Cysteinylglycine <=> S-Substituted L-cysteine. R-S-Cysteinylglycine + H2O <=> S-Substituted L-cysteine + Glycine (R04951, EC 3.4.11.2). Catalysed by aminopeptidase N: pepN.
* Glutathione disulfide <=> Glutathione. 2 Glutathione + NADP+ <=> Glutathione disulfide + NADPH + H+ (R00115, EC 1.8.1.7). Catalysed by glutathione reductase (NADPH): F92_06925.
* Glutathione disulfide <=> Glutathione. Hydrogen peroxide + 2 Glutathione <=> Glutathione disulfide + 2 H2O (R00274, EC 1.11.1.9). Catalysed by glutathione peroxidase: F92_07715.
* L-Asparagine <=> L-Aspartate. L-Asparagine + H2O <=> L-Aspartate + Ammonia (R00485, EC 3.5.1.1). Catalysed by L-asparaginase / beta-aspartyl-peptidase: F92_07910.
* L-Asparagine <=> L-Aspartate. ATP + L-Aspartate + L-Glutamine + H2O <=> AMP + Diphosphate + L-Asparagine + L-Glutamate (R00578, EC 6.3.5.4). Catalysed by asparagine synthase (glutamine-hydrolysing): F92_03275.
* ITP <=> IMP. ITP + H2O <=> IMP + Diphosphate (R00720, EC 3.6.1.66). Catalysed by XTP/dITP diphosphohydrolase: F92_02990.
* ITP <=> IDP. ATP + IDP <=> ADP + ITP (R00722, EC 2.7.4.6). Catalysed by nucleoside-diphosphate kinase: ndk.
* Histamine <=> L-Histidine. L-Histidine <=> Histamine + CO2 (R01167, EC 4.1.1.22). Catalysed by histidine decarboxylase: F92_05160.
* 2-Oxosuccinamate <=> Oxaloacetate. 2-Oxosuccinamate + H2O <=> Oxaloacetate + Ammonia (R00348, EC 3.5.1.3). Catalysed by omega-amidase: F92_03520.
* Acyl-[acyl-carrier protein] <=> trans-2,3-Dehydroacyl-[acyl-carrier protein]. Acyl-[acyl-carrier protein] + NADP+ <=> trans-2,3-Dehydroacyl-[acyl-carrier protein] + NADPH + H+ (R01404, EC 1.3.1.10). Catalysed by enoyl-[acyl-carrier protein] reductase I: F92_08030.
* (R)-S-Lactoylglutathione <=> (R)-Lactate. (R)-S-Lactoylglutathione + H2O <=> Glutathione + (R)-Lactate (R01736, EC 3.1.2.6). Catalysed by hydroxyacylglutathione hydrolase: F92_03600.
* Imidazole-4-acetaldehyde <=> Imidazole-4-acetate. Imidazole-4-acetaldehyde + NAD+ + H2O <=> Imidazole-4-acetate + NADH + H+ (R04065, EC 1.2.1.3). Catalysed by aldehyde dehydrogenase (NAD+): F92_05580.
* Nicotinamide-beta-riboside <=> Nicotinamide. Nicotinamide-beta-riboside + Orthophosphate <=> Nicotinamide + alpha-D-Ribose 1-phosphate (R02294, EC 2.4.2.1). Catalysed by purine-nucleoside phosphorylase: F92_08135.
* Nicotinamide D-ribonucleotide <=> NAD+. ATP + Nicotinamide D-ribonucleotide <=> Diphosphate + NAD+ (R00137, EC 2.7.7.1). Catalysed by bifunctional NMN adenylyltransferase/nudix hydrolase: F92_02460.
* Nicotinamide D-ribonucleotide <=> Nicotinamide. Nicotinamide D-ribonucleotide + Diphosphate <=> Nicotinamide + 5-Phospho-alpha-D-ribose 1-diphosphate (R01271, EC 2.4.2.12). Catalysed by nicotinamide phosphoribosyltransferase: F92_03160.
* Deoxycytidine <=> Deoxyuridine. Deoxycytidine + H2O <=> Deoxyuridine + Ammonia (R02485, EC 3.5.4.5). Catalysed by cytidine deaminase: F92_08260.
* Deoxyuridine <=> dUMP. ATP + Deoxyuridine <=> ADP + dUMP (R02099, EC 2.7.1.21). Catalysed by thymidine kinase: F92_04915.
* Deoxyuridine <=> Uracil. Deoxyuridine + Orthophosphate <=> Uracil + 2-Deoxy-D-ribose 1-phosphate (R02484, EC 2.4.2.3, 2.4.2.1). Catalysed by uridine phosphorylase: F92_08255; purine-nucleoside phosphorylase: F92_08135.
* (R)-S-Lactoylglutathione <=> Methylglyoxal. (R)-S-Lactoylglutathione <=> Glutathione + Methylglyoxal (R02530, EC 4.4.1.5). Catalysed by lactoylglutathione lyase: F92_04015.
* beta-D-Fructose 6-phosphate <=> alpha-D-Glucose 6-phosphate. alpha-D-Glucose 6-phosphate <=> beta-D-Fructose 6-phosphate (R02740, EC 5.3.1.9). Catalysed by glucose-6-phosphate isomerase: pgi.
* 2-Deoxy-D-ribose 1-phosphate <=> 2-Deoxy-D-ribose 5-phosphate (R02749, EC 5.4.2.7). Catalysed by phosphopentomutase: F92_09215.
* 2-Deoxy-D-ribose 5-phosphate <=> D-Glyceraldehyde 3-phosphate. 2-Deoxy-D-ribose 5-phosphate <=> D-Glyceraldehyde 3-phosphate + Acetaldehyde (R01066, EC 4.1.2.4). Catalysed by deoxyribose-phosphate aldolase: F92_09210.
* 3-Oxoacyl-[acyl-carrier protein] <=> (3R)-3-Hydroxyacyl-[acyl-carrier protein]. (3R)-3-Hydroxyacyl-[acyl-carrier protein] + NADP+ <=> 3-Oxoacyl-[acyl-carrier protein] + NADPH + H+ (R02767, EC 1.1.1.100). Catalysed by 3-oxoacyl-[acyl-carrier protein] reductase: F92_06300.
* (3R)-3-Hydroxyacyl-[acyl-carrier protein] <=> trans-2,3-Dehydroacyl-[acyl-carrier protein]. (3R)-3-Hydroxyacyl-[acyl-carrier protein] <=> trans-2,3-Dehydroacyl-[acyl-carrier protein] + H2O (R10208, EC 4.2.1.59). Catalysed by 3-hydroxyacyl-[acyl-carrier-protein] dehydratase: fabZ.
* UDP-N-acetylmuramoyl-L-alanine <=> UDP-N-acetylmuramoyl-L-alanyl-D-glutamate. ATP + UDP-N-acetylmuramoyl-L-alanine + D-Glutamate <=> ADP + Orthophosphate + UDP-N-acetylmuramoyl-L-alanyl-D-glutamate (R02783, EC 6.3.2.9). Catalysed by UDP-N-acetylmuramoylalanine--D-glutamate ligase: F92_08930.
* UDP-N-acetylmuramoyl-L-alanyl-gamma-D-glutamyl-L-lysine <=> UDPMurNAc(oyl-L-Ala-D-gamma-Glu-L-Lys-D-Ala-D-Ala). ATP + UDP-N-acetylmuramoyl-L-alanyl-gamma-D-glutamyl-L-lysine + D-Alanyl-D-alanine <=> ADP + Orthophosphate + UDPMurNAc(oyl-L-Ala-D-gamma-Glu-L-Lys-D-Ala-D-Ala) (R04573, EC 6.3.2.10). Catalysed by UDP-N-acetylmuramoyl-tripeptide--D-alanyl-D-alanine ligase: F92_02670.
* UDPMurNAc(oyl-L-Ala-D-gamma-Glu-L-Lys-D-Ala-D-Ala) <=> MurAc(oyl-L-Ala-D-gamma-Glu-L-Lys-D-Ala-D-Ala)-diphospho-undecaprenol. UDPMurNAc(oyl-L-Ala-D-gamma-Glu-L-Lys-D-Ala-D-Ala) + di-trans,poly-cis-Undecaprenyl phosphate <=> UMP + MurAc(oyl-L-Ala-D-gamma-Glu-L-Lys-D-Ala-D-Ala)-diphospho-undecaprenol (R05629, EC 2.7.8.13). Catalysed by phospho-N-acetylmuramoyl-pentapeptide-transferase: mraY.
* MurAc(oyl-L-Ala-D-gamma-Glu-L-Lys-D-Ala-D-Ala)-diphospho-undecaprenol <=> Undecaprenyl-diphospho-N-acetylmuramoyl-(N-acetylglucosamine)-L-alanyl-gamma-D-glutamyl-L-lysyl-D-alanyl-D-alanine. MurAc(oyl-L-Ala-D-gamma-Glu-L-Lys-D-Ala-D-Ala)-diphospho-undecaprenol + UDP-N-acetyl-alpha-D-glucosamine <=> Undecaprenyl-diphospho-N-acetylmuramoyl-(N-acetylglucosamine)-L-alanyl-gamma-D-glutamyl-L-lysyl-D-alanyl-D-alanine + UDP (R05662, EC 2.4.1.227). Catalysed by UDP-N-acetylglucosamine--N-acetylmuramyl-(pentapeptide) pyrophosphoryl-undecaprenol N-acetylglucosamine transferase: murG.
* XTP <=> Xanthosine 5'-phosphate. XTP + H2O <=> Xanthosine 5'-phosphate + Diphosphate (R02720, EC 3.6.1.66). Catalysed by XTP/dITP diphosphohydrolase: F92_02990.
* UDP-N-acetylmuramoyl-L-alanine <=> UDP-N-acetylmuramate. ATP + UDP-N-acetylmuramate + L-Alanine <=> ADP + Orthophosphate + UDP-N-acetylmuramoyl-L-alanine (R03193, EC 6.3.2.8). Catalysed by UDP-N-acetylmuramate--alanine ligase: F92_00965.
* 4-Trimethylammoniobutanal <=> 4-Trimethylammoniobutanoate. 4-Trimethylammoniobutanal + NAD+ + H2O <=> 4-Trimethylammoniobutanoate + NADH + H+ (R03283, EC 1.2.1.3). Catalysed by aldehyde dehydrogenase (NAD+): F92_05580.
* Carbamate <=> Carbamoyl phosphate. ATP + Carbamate <=> ADP + Carbamoyl phosphate (R01395, EC 6.3.5.5). Catalysed by carbamoyl-phosphate synthase large subunit: carB; carbamoyl-phosphate synthase small subunit: F92_00180.
* L-Selenocysteine <=> L-Alanine + Hydrogen selenide. L-Selenocysteine + Reduced acceptor <=> Hydrogen selenide + L-Alanine + Acceptor (R03599, EC 4.4.1.16). Catalysed by cysteine desulfurase / selenocysteine lyase: F92_07375.
* Glutaminyl-tRNA <=> L-Glutamine. ATP + L-Glutamine + tRNA(Gln) <=> AMP + Diphosphate + Glutaminyl-tRNA (R03652, EC 6.1.1.18). Catalysed by glutaminyl-tRNA synthetase: F92_08945.
* Glutaminyl-tRNA <=> L-Glutamyl-tRNA(Gln). Glutaminyl-tRNA + L-Glutamate + Orthophosphate + ADP <=> L-Glutamyl-tRNA(Gln) + L-Glutamine + ATP + H2O (R03905, EC 6.3.5.7). Catalysed by aspartyl-tRNA(Asn)/glutamyl-tRNA(Gln) amidotransferase subunit A: gatA (F92_10185); aspartyl-tRNA(Asn)/glutamyl-tRNA(Gln) amidotransferase subunit B: gatB (F92_10180); aspartyl-tRNA(Asn)/glutamyl-tRNA(Gln) amidotransferase subunit C: F92_10190.
* O-1-Alk-1-enyl-2-acyl-sn-glycero-3-phosphoethanolamine <=> 1-Alkenyl-2-acylglycerol. O-1-Alk-1-enyl-2-acyl-sn-glycero-3-phosphoethanolamine + H2O <=> 1-Alkenyl-2-acylglycerol + Ethanolamine phosphate (R07381, EC 3.1.4.3). Catalysed by phospholipase C: F92_00885.
* 5-Hydroxyindoleacetaldehyde <=> 5-Hydroxyindoleacetate. 5-Hydroxyindoleacetaldehyde + NAD+ + H2O <=> 5-Hydroxyindoleacetate + H+ + NADH (R04903, EC 1.2.1.3). Catalysed by aldehyde dehydrogenase (NAD+): F92_05580.
* L-Selenomethionine <=> Selenomethionyl-tRNA(Met). ATP + L-Selenomethionine + tRNA(Met) <=> AMP + Diphosphate + Selenomethionyl-tRNA(Met) (R04773, EC 6.1.1.10). Catalysed by methionyl-tRNA synthetase: metG (F92_02405).
* trans-3-Chloroacrylic acid <=> trans-3-Chloroallyl aldehyde. trans-3-Chloroallyl aldehyde + H2O <=> trans-3-Chloroacrylic acid + 2 H+ (R05237, EC 1.2.1.3). Catalysed by aldehyde dehydrogenase (NAD+): F92_05580.
* cis-3-Chloroacrylic acid <=> cis-3-Chloroallyl aldehyde. cis-3-Chloroallyl aldehyde + H2O <=> cis-3-Chloroacrylic acid + 2 H+ (R05238, EC 1.2.1.3). Catalysed by aldehyde dehydrogenase (NAD+): F92_05580.
* Chloroacetic acid <=> Chloroacetaldehyde. Chloroacetaldehyde + NAD+ + H2O <=> Chloroacetic acid + NADH + H+ (R05286, EC 1.2.1.3). Catalysed by aldehyde dehydrogenase (NAD+): F92_05580.
* (S)-2-Aminobutanoate <=> 2-Oxobutanoate. (S)-2-Aminobutanoate + 2-Oxoglutarate <=> 2-Oxobutanoate + L-Glutamate (R10991, EC 2.6.1.42). Catalysed by branched-chain amino acid aminotransferase: F92_00725.
* (S)-2-Aminobutanoate <=> gamma-L-Glutamyl-L-2-aminobutyrate. ATP + L-Glutamate + (S)-2-Aminobutanoate <=> ADP + Orthophosphate + gamma-L-Glutamyl-L-2-aminobutyrate (R10993, EC 6.3.2.2). Catalysed by glutamate---cysteine ligase: F92_07230.
* gamma-L-Glutamyl-L-2-aminobutyrate <=> Ophthalmate. ATP + gamma-L-Glutamyl-L-2-aminobutyrate + Glycine <=> ADP + Orthophosphate + Ophthalmate (R10994, EC 6.3.2.3). Catalysed by glutathione synthase: F92_07120.
* Acyl-[acyl-carrier protein] <=> Acyl phosphate. Acyl-[acyl-carrier protein] + Orthophosphate <=> Acyl phosphate + Acyl-carrier protein (R12240, EC 2.3.1.274). Catalysed by phosphate acyltransferase: F92_06315.
* Acyl-[acyl-carrier protein] + Malonyl-[acyl-carrier protein] <=> 3-Oxoacyl-[acyl-carrier protein] + CO2 + Acyl-carrier protein (R02768, EC 2.3.1.179). Catalysed by 3-oxoacyl-[acyl-carrier-protein] synthase II: F92_06290.

## Other genes on the map
* F92_09975: F-type H+-transporting ATPase subunit a [K02108]
* F92_09965: F-type H+-transporting ATPase subunit b [K02109]
* F92_09970: F-type H+-transporting ATPase subunit c [K02110]
* F92_09955: F-type H+/Na+-transporting ATPase subunit alpha [K02111; EC 7.1.2.2, 7.2.2.1]
* F92_09945: F-type H+/Na+-transporting ATPase subunit beta [K02112; EC 7.1.2.2, 7.2.2.1]
* F92_09960: F-type H+-transporting ATPase subunit delta [K02113]
* atpC (F92_09940): F-type H+-transporting ATPase subunit epsilon [K02114]
* F92_09950: F-type H+-transporting ATPase subunit gamma [K02115]
* F92_01080: cytochrome o ubiquinol oxidase subunit III [K02299]
* F92_01085: cytochrome o ubiquinol oxidase subunit IV [K02300]
* F92_08520: cell division protein FtsI (penicillin-binding protein 3) [K03587; EC 3.4.16.4]
* F92_05820: NADH:quinone reductase (non-electrogenic) [K03885; EC 1.6.5.9]
* F92_05860: serine-type D-Ala-D-Ala carboxypeptidase (penicillin-binding protein 5/6) [K07258; EC 3.4.16.4]
* F92_08365: peptidase [K07259; EC 3.4.16.4, 3.4.21.-]
* F92_05550: zinc D-Ala-D-Ala carboxypeptidase [K07260; EC 3.4.17.14]

## Modules complete in this genome
* Shikimate pathway, phosphoenolpyruvate + erythrose-4P => chorismate (M00022)
* Tryptophan biosynthesis, chorismate => tryptophan (M00023)
* De novo purine biosynthesis, PRPP + glutamine => IMP (M00048)
* Adenine ribonucleotide biosynthesis, IMP => ADP,ATP (M00049)
* Guanine ribonucleotide biosynthesis, IMP => GDP,GTP (M00050)
* Pyrimidine ribonucleotide biosynthesis, UMP => UDP/UTP,CDP/CTP (M00052)
* CMP-KDO biosynthesis, ribulose-5P => CMP-KDO (M00063)
* NADH:quinone oxidoreductase, prokaryotes (M00144)
* Succinate dehydrogenase, prokaryotes (M00149)
* Citrate cycle, first carbon oxidation, oxaloacetate => 2-oxoglutarate (M00010)
* Citrate cycle, second carbon oxidation, 2-oxoglutarate => oxaloacetate (M00011)
* Glycolysis, core module involving three-carbon compounds (M00002)
* Gluconeogenesis, oxaloacetate => fructose-6P (M00003)
* PRPP biosynthesis, ribose-5P => PRPP (M00005)
* Glutathione biosynthesis, glutamate => glutathione (M00118)
* Pentose phosphate pathway, non-oxidative phase, fructose-6P => ribose-5P (M00007)
* Citrate cycle (TCA cycle, Krebs cycle) (M00009)
* Coenzyme A biosynthesis, pantothenate => CoA (M00120)
* Biotin biosynthesis, pimeloyl-ACP/CoA => biotin (M00123)
* Cytochrome o ubiquinol oxidase (M00417)
* UDP-Gal biosynthesis, Gal => UDP-Gal (M00554)
* Pimeloyl-ACP biosynthesis, BioC-BioH pathway, malonyl-ACP => pimeloyl-ACP (M00572)
* F-type ATPase, prokaryotes and chloroplasts (M00157)
* Phosphate acetyltransferase-acetate kinase pathway, acetyl-CoA => acetate (M00579)
* Fatty acid biosynthesis, initiation (M00082)
* Fatty acid biosynthesis, elongation (M00083)
* Pyruvate oxidation, pyruvate => acetyl-CoA (M00307)
* Glycogen biosynthesis, glucose-1P => glycogen/starch (M00854)
* Lipoic acid biosynthesis, plants and bacteria, octanoyl-ACP => dihydrolipoyl-E2/H (M00881)
* Proline degradation, proline => glutamate (M00970)
* UDP-GlcNAc biosynthesis, prokaryotes, Fru-6P => UDP-GlcNAc (M00909)
* Pyridoxal phosphate biosynthesis, R5P + glyceraldehyde-3P + glutamine => pyridoxal-P (M00916)
* UDP-MurNAc biosynthesis, Fru-6P => UDP-MurNAc (M00995)
* UDP-GalNAcA biosynthesis, UDP-GlcNAc => UDP-GalNAcA (M01036)
* GDP-Man biosynthesis, Fru-6P => GDP-Man (M01000)
